One subsystem of 29349.0 (lanl/friendlyNets), a genome-scale metabolic model of Alkalithermobacter paradoxus: 9 reactions and 5 genes.
The model file names no subsystems; reactions are grouped by the subsystem or pathway that their identifiers have in BiGG, VMH, KEGG or MetaCyc, so a group may be only a fragment of its pathway.

1. D-ribulose 5-phosphate formate-lyase (L-3,4-dihydroxybutan-2-one 4-phosphate-forming), EC 4.1.99.12
   D-Ribulose5-phosphate -> Formate + 3-4-dihydroxy-2-butanone4-phosphate + H+  (cytosol)
   Genes: WP_079412536.1

2. 5-amino-6-(D-ribitylamino)uracil butanedionetransferase, EC 2.5.1.78
   4--1-D-Ribitylamino-5-aminouracil + 3-4-dihydroxy-2-butanone4-phosphate -> 6-7-Dimethyl-8--1-D-ribityllumazine + 2 H2O + Phosphate + H+  (cytosol)
   Genes: WP_079412538.1

3. 6,7-Dimethyl-8-(1-D-ribityl)lumazine:6,7-dimethyl-8-(1-D-ribityl)lumazine 2,3-butanediyltransferase, EC 2.5.1.9
   H+ + 2 6-7-Dimethyl-8--1-D-ribityllumazine -> Riboflavin + 4--1-D-Ribitylamino-5-aminouracil  (cytosol)
   Genes: WP_079412534.1

4. ATP:riboflavin 5'-phosphotransferase, EC 2.7.1.26
   Riboflavin + ATP -> FMN + ADP + H+  (cytosol)
   Genes: WP_079410763.1

5. ATP:FMN adenylyltransferase, EC 2.7.7.2
   ATP + FMN -> FAD + PPi  (cytosol)
   Genes: WP_079410763.1

6. GTP 7,8-8,9-dihydrolase (diphosphate-forming), EC 3.5.4.25
   GTP + 3 H2O -> 2,5-Diamino-6-(5'-phosphoribosylamino)-4-pyrimidineone + PPi + Formate + 3 H+  (cytosol)
   Genes: WP_079412536.1

7. 2,5-Diamino-6-hydroxy-4-(5-phosphoribosylamino)-pyrimidine 2-aminohydrolase, EC 3.5.4.26
   H2O + H+ + 2,5-Diamino-6-(5'-phosphoribosylamino)-4-pyrimidineone -> 5-Amino-6--5-phosphoribosylaminouracil + NH3  (cytosol)
   Genes: WP_079412532.1

8. 5-amino-6-(5-phosphoribitylamino)uracil:NADP+ 1'-oxidoreductase, EC 1.1.1.193
   5-Amino-6--5-phosphoribitylaminouracil + NADP <-> NADPH + H+ + 5-Amino-6--5-phosphoribosylaminouracil  (cytosol)
   Genes: WP_079412532.1

9. 2,5-diamino-6-ribitylamino-4(3H)-pyrimidinone 5'-phosphate deaminase, EC 3.5.4.-
   2,5-diamino-6-ribitylamino-4(3H)-pyrimidinone 5'-phosphate + H2O + H+ -> NH3 + 5-Amino-6--5-phosphoribitylaminouracil  (cytosol)
   Genes: WP_079412532.1

Genes: WP_079412536.1, WP_079410763.1, WP_079412538.1, WP_079412534.1, WP_079412532.1

Subsystem: Riboflavin metabolism